bin17.fa_assembly.RAST.mdl (vicru93/Community-scale-metabolic-modelling-in-AD): Exchange and demand reactions
Organism: an organism or community that the file does not name
97 reactions.

Boundary reactions, extracellular space, both ways: Pb; CO2; Cytidine; Tetrathionate; Cys-Gly; Ca2+; N-Acetyl-L-glutamate; Thiamin; H2; S-Adenosyl-L-methionine; Mn2+; Acetate; gly-glu-L; H2S2O3; D-Ribose; 5-Aminolevulinate; Enterobactin; Adenosine; Uridine; n-Butanol; Gly-Leu; Cbl; L-alanylglycine; met-L-ala-L; GSH; Fe2+; Vitamin B12r; Glucuronate; Cytochrome c3+; Ala-Leu; D-Lactate; Deoxyinosine; NO; Na+; Isocitrate; Pyruvate; Cytochrome c2+; CoA; Deoxyuridine; Gly-Phe; D-Glucose; Sulfite; Deoxyguanosine; gly-asp-L; Gly-Cys; Deoxyadenosine; fe3; H2CO3; Thymidine; Gly-Tyr; O2; Fe-enterochlin; gly-pro-L; L-Threonine; Maltose; NH3; Hg2+; Mg; D-Galacturonate; ala-L-asp-L; L-Aspartate; Sulfate; Gly-Gln; Cu2+; Phosphate; AMP; Gly-Met; K+; Formate; L-Tryptophan; Calomide; H2O; Riboflavin; BIOT; ala-L-glu-L; Zn2+; Nitrous oxide; Citrate; H2S; Ala-His; Vitamin B12; Cl-; Folate; Acetaldehyde; Deoxycytidine; Inosine; Ala-Gln; H+; gly-asn-L; ala-L-Thr-L; Xylose; NADP; Methanol; Cd2+; Co2+; PPi.
Boundary reactions, cytosol, leaves the system: Biomass.